Path2Models BMID000000141529: Butanoate metabolism
Organism: Desulfovibrio vulgaris (strain Hildenborough / ATCC 29579 / NCIMB 8303)
6 reactions and 16 genes.
The model assigns no subsystems; reactions are grouped by the KEGG pathway of their KEGG reaction, so a group may be only a fragment of its pathway. Arrows are two-way because the pipeline did not curate directions.

- ATP + butyrate ⇌ butanoyl phosphate(2-) + ADP in the intracellular. ATP:butanoate 1-phosphotransferase (EC 2.7.2.7), encoded by DVU0628.
- CoA + butanoyl phosphate(2-) ⇌ butanoyl-CoA + phosphate in the intracellular. butanoyl-CoA:phosphate butanoyltransferase (EC 2.3.1.19), encoded by DVU0627.
- succinate(2-) + Ubiquinone ⇌ Ubiquinol + fumarate(2-) in the intracellular. Succinate:ubiquinone oxidoreductase (EC 1.3.5.1), encoded by DVU2674 or DVU3261 or DVU3262 or DVU3263.
- H(+) + 2 pyruvate ⇌ CO(2) + 2-acetyllactate in the intracellular. pyruvate:pyruvate acetaldehydetransferase (decarboxylating) (EC 2.2.1.6, 4.1.3.18), encoded by DVU0360 or DVU0361 or DVU0626 or DVU1376 or DVU1377 or DVU3293.
- H(+) + CO(2) + reduced ferredoxin + acetyl-CoA(4-) ⇌ CoA + oxidized ferredoxin + pyruvate in the intracellular. pyruvate:ferredoxin 2-oxidoreductase (CoA-acetylating) (EC 1.2.7.-, 1.2.7.1), encoded by DVU1423 or DVU2272 or DVU2824 or DVU3025.
- CoA + pyruvate ⇌ acetyl-CoA(4-) + formate in the intracellular. Acetyl-CoA:formate C-acetyltransferase (EC 1.97.1.4, 2.3.1.54), encoded by DVU2272 or DVU2824 or DVU1423.

Genes: DVU0360, DVU0361, DVU0626, DVU1376, DVU1377, DVU3293, DVU2272, DVU2824, DVU1423, DVU0627, DVU0628, DVU3025, DVU2674, DVU3261, DVU3262, DVU3263